Pathway: Biosynthesis of secondary metabolites - Shewanella vesiculosa (part 1 of 2)
KEGG pathway svm01110
Organism: Shewanella vesiculosa (Prokaryotes > Bacteria > other Gammaproteobacteria > Shewanella)
Genes are placed on KEGG's reference pathway by orthology. The organism may not use every step.
Only part of this genome's gene assignments is listed here.
Class: Pathway map

Heme biosynthesis, plants and bacteria, glutamate => heme (module M00121, complete in this genome)
(1) L-Glutamate <=> L-Glutamyl-tRNA(Glu). tRNA(Glu) + L-Glutamate + ATP <=> L-Glutamyl-tRNA(Glu) + Diphosphate + AMP (R05578, EC 6.1.1.17). Catalysed by glutamyl-tRNA synthetase: gltX (KDH10_000212).
(2) L-Glutamyl-tRNA(Glu) <=> (S)-4-Amino-5-oxopentanoate. L-Glutamyl-tRNA(Glu) + NADPH + H+ <=> (S)-4-Amino-5-oxopentanoate + tRNA(Glu) + NADP+ (R04109, EC 1.2.1.70). Catalysed by glutamyl-tRNA reductase: hemA (KDH10_003936).
(3) (S)-4-Amino-5-oxopentanoate <=> 5-Aminolevulinate. 5-Aminolevulinate <=> (S)-4-Amino-5-oxopentanoate (R02272, EC 5.4.3.8). Catalysed by glutamate-1-semialdehyde 2,1-aminomutase: hemL (KDH10_004071).
(4) 5-Aminolevulinate <=> Porphobilinogen. 2 5-Aminolevulinate <=> Porphobilinogen + 2 H2O (R00036, EC 4.2.1.24). Catalysed by porphobilinogen synthase: hemB (KDH10_002552).
(5) Porphobilinogen <=> Hydroxymethylbilane. 4 Porphobilinogen + H2O <=> Hydroxymethylbilane + 4 Ammonia (R00084, EC 2.5.1.61). Catalysed by hydroxymethylbilane synthase: hemC (KDH10_002577).
(6) Hydroxymethylbilane <=> Uroporphyrinogen III. Hydroxymethylbilane <=> Uroporphyrinogen III + H2O (R03165, EC 4.2.1.75). Catalysed by uroporphyrinogen-III synthase: KDH10_002578.
(7) Uroporphyrinogen III <=> Coproporphyrinogen III. Uroporphyrinogen III <=> Coproporphyrinogen III + 4 CO2 (R03197, EC 4.1.1.37). Catalysed by uroporphyrinogen decarboxylase: hemE (KDH10_002536).
(8) Coproporphyrinogen III <=> Protoporphyrinogen IX. Coproporphyrinogen III + Oxygen <=> Protoporphyrinogen IX + 2 CO2 + 2 H2O (R03220, EC 1.3.3.3). Catalysed by coproporphyrinogen III oxidase: hemF (KDH10_003021). Alternatively: Coproporphyrinogen III + 2 S-Adenosyl-L-methionine <=> Protoporphyrinogen IX + 2 CO2 + 2 L-Methionine + 2 5'-Deoxyadenosine (R06895, EC 1.3.98.3). Catalysed by oxygen-independent coproporphyrinogen III oxidase: hemN (KDH10_003006).
(9) Protoporphyrinogen IX <=> Protoporphyrin. Protoporphyrinogen IX + 3 Quinone <=> Protoporphyrin + 3 Hydroquinone (R09489, EC 1.3.5.3). Catalysed by menaquinone-dependent protoporphyrinogen oxidase: hemG (KDH10_002202), hemG (KDH10_003032), hemG (KDH10_003034).
(10) Protoporphyrin <=> Heme. Reaction R00310.

Histidine biosynthesis, PRPP => histidine (module M00026, complete in this genome)
(1) 5-Phospho-alpha-D-ribose 1-diphosphate <=> 1-(5-Phospho-D-ribosyl)-ATP. 1-(5-Phospho-D-ribosyl)-ATP + Diphosphate <=> ATP + 5-Phospho-alpha-D-ribose 1-diphosphate (R01071, EC 2.4.2.17). Catalysed by ATP phosphoribosyltransferase: hisG (KDH10_001235).
(2) 1-(5-Phospho-D-ribosyl)-ATP <=> Phosphoribosyl-AMP. Reaction R04035.
(3) Phosphoribosyl-AMP <=> 5-(5-Phospho-D-ribosylaminoformimino)-1-(5-phosphoribosyl)-imidazole-4-carboxamide. Reaction R04037.
(4) 5-(5-Phospho-D-ribosylaminoformimino)-1-(5-phosphoribosyl)-imidazole-4-carboxamide <=> N-(5'-Phospho-D-1'-ribulosylformimino)-5-amino-1-(5''-phospho-D-ribosyl)-4-imidazolecarboxamide (R04640, EC 5.3.1.16). Catalysed by phosphoribosylformimino-5-aminoimidazole carboxamide ribotide isomerase: hisA (KDH10_001240).
(5) N-(5'-Phospho-D-1'-ribulosylformimino)-5-amino-1-(5''-phospho-D-ribosyl)-4-imidazolecarboxamide <=> D-erythro-1-(Imidazol-4-yl)glycerol 3-phosphate. N-(5'-Phospho-D-1'-ribulosylformimino)-5-amino-1-(5''-phospho-D-ribosyl)-4-imidazolecarboxamide + L-Glutamine <=> D-erythro-1-(Imidazol-4-yl)glycerol 3-phosphate + 1-(5'-Phosphoribosyl)-5-amino-4-imidazolecarboxamide + L-Glutamate (R04558, EC 4.3.2.10). Catalysed by imidazole glycerol-phosphate synthase subunit HisF: hisF (KDH10_001241); imidazole glycerol-phosphate synthase subunit HisH: hisH (KDH10_001239).
(6) D-erythro-1-(Imidazol-4-yl)glycerol 3-phosphate <=> 3-(Imidazol-4-yl)-2-oxopropyl phosphate. D-erythro-1-(Imidazol-4-yl)glycerol 3-phosphate <=> 3-(Imidazol-4-yl)-2-oxopropyl phosphate + H2O (R03457, EC 4.2.1.19). Catalysed by imidazoleglycerol-phosphate dehydratase / histidinol-phosphatase: hisB (KDH10_001238).
(7) 3-(Imidazol-4-yl)-2-oxopropyl phosphate <=> L-Histidinol phosphate. L-Histidinol phosphate + 2-Oxoglutarate <=> 3-(Imidazol-4-yl)-2-oxopropyl phosphate + L-Glutamate (R03243, EC 2.6.1.9). Catalysed by histidinol-phosphate aminotransferase: KDH10_001237.
(8) L-Histidinol phosphate <=> L-Histidinol. L-Histidinol phosphate + H2O <=> L-Histidinol + Orthophosphate (R03013, EC 3.1.3.15). Catalysed by imidazoleglycerol-phosphate dehydratase / histidinol-phosphatase: hisB.
(9) L-Histidinol <=> L-Histidinal. L-Histidinol + NAD+ <=> L-Histidinal + NADH + H+ (R03012, EC 1.1.1.23). Catalysed by histidinol dehydrogenase: hisD (KDH10_001236).
(10) L-Histidinal <=> L-Histidine. L-Histidinal + H2O + NAD+ <=> L-Histidine + NADH + H+ (R01163, EC 1.1.1.23). Catalysed by histidinol dehydrogenase: hisD.

Tryptophan biosynthesis, chorismate => tryptophan (module M00023, complete in this genome)
(1) Chorismate <=> Anthranilate. Chorismate + Ammonia <=> Anthranilate + Pyruvate + H2O (R00985, EC 4.1.3.27). Catalysed by anthranilate synthase component I: KDH10_000456; anthranilate synthase component II: KDH10_000455. Alternatively: Chorismate + L-Glutamine <=> Anthranilate + Pyruvate + L-Glutamate (R00986, EC 4.1.3.27). Catalysed by anthranilate synthase component I: KDH10_000456; anthranilate synthase component II: KDH10_000455.
(2) Anthranilate <=> N-(5-Phospho-D-ribosyl)anthranilate. N-(5-Phospho-D-ribosyl)anthranilate + Diphosphate <=> Anthranilate + 5-Phospho-alpha-D-ribose 1-diphosphate (R01073, EC 2.4.2.18). Catalysed by anthranilate phosphoribosyltransferase: trpD (KDH10_000454).
(3) N-(5-Phospho-D-ribosyl)anthranilate <=> 1-(2-Carboxyphenylamino)-1-deoxy-D-ribulose 5-phosphate (R03509, EC 5.3.1.24). Catalysed by indole-3-glycerol phosphate synthase / phosphoribosylanthranilate isomerase: trpCF (KDH10_000453).
(4) 1-(2-Carboxyphenylamino)-1-deoxy-D-ribulose 5-phosphate <=> Indoleglycerol phosphate. 1-(2-Carboxyphenylamino)-1-deoxy-D-ribulose 5-phosphate <=> Indoleglycerol phosphate + CO2 + H2O (R03508, EC 4.1.1.48). Catalysed by indole-3-glycerol phosphate synthase / phosphoribosylanthranilate isomerase: trpCF.
(5) Indoleglycerol phosphate <=> L-Tryptophan. L-Serine + Indoleglycerol phosphate <=> L-Tryptophan + D-Glyceraldehyde 3-phosphate + H2O (R02722, EC 4.2.1.20). Catalysed by tryptophan synthase alpha chain: trpA (KDH10_000451); tryptophan synthase beta chain: trpB (KDH10_000452).

Glyoxylate cycle (module M00012, complete in this genome)
(1) Acetyl-CoA + Oxaloacetate <=> Citrate. Citrate + CoA <=> Acetyl-CoA + H2O + Oxaloacetate (R00351, EC 2.3.3.5). Catalysed by 2-methylcitrate synthase: prpC (KDH10_000825).
(2) Citrate <=> cis-Aconitate. Citrate <=> cis-Aconitate + H2O (R01325, EC 4.2.1.3). Catalysed by aconitate hydratase: acnA (KDH10_002809); aconitate hydratase 2 / 2-methylisocitrate dehydratase: acnB (KDH10_003385).
(3) cis-Aconitate <=> Isocitrate. Isocitrate <=> cis-Aconitate + H2O (R01900, EC 4.2.1.3). Catalysed by aconitate hydratase: acnA; aconitate hydratase 2 / 2-methylisocitrate dehydratase: acnB.
(4) Isocitrate <=> Glyoxylate. Isocitrate <=> Succinate + Glyoxylate (R00479, EC 4.1.3.1). Catalysed by isocitrate/methylisocitrate lyase: aceA (KDH10_001817).
(5) Acetyl-CoA + Glyoxylate <=> (S)-Malate. (S)-Malate + CoA <=> Acetyl-CoA + H2O + Glyoxylate (R00472, EC 2.3.3.9). Catalysed by malate synthase: KDH10_001818.
(6) (S)-Malate <=> Oxaloacetate. (S)-Malate + NAD+ <=> Oxaloacetate + NADH + H+ (R00342, EC 1.1.1.37). Catalysed by malate dehydrogenase: mdh (KDH10_002320).

Ubiquinone biosynthesis, prokaryotes, chorismate (+ polyprenyl-PP) => ubiquinol (module M00117, complete in this genome)
(1) Chorismate <=> 4-Hydroxybenzoate. Reaction R01302.
(2) 4-Hydroxybenzoate + all-trans-Polyprenyl diphosphate <=> 4-Hydroxy-3-polyprenylbenzoate. all-trans-Polyprenyl diphosphate + 4-Hydroxybenzoate <=> 4-Hydroxy-3-polyprenylbenzoate + Diphosphate (R05000, EC 2.5.1.39). Catalysed by 4-hydroxybenzoate polyprenyltransferase: ubiA (KDH10_003652).
(3) 4-Hydroxy-3-polyprenylbenzoate <=> 2-Polyprenylphenol. 2-Polyprenylphenol + CO2 <=> 4-Hydroxy-3-polyprenylbenzoate (R04985, EC 4.1.1.98). Catalysed by 4-hydroxy-3-polyprenylbenzoate decarboxylase: ubiD (KDH10_003658); flavin prenyltransferase: KDH10_002414.
(4) 2-Polyprenylphenol <=> 2-Polyprenyl-6-hydroxyphenol. Reaction R08768.
(5) 2-Polyprenyl-6-hydroxyphenol <=> 2-Polyprenyl-6-methoxyphenol. 2-Polyprenyl-6-hydroxyphenol + S-Adenosyl-L-methionine <=> 2-Polyprenyl-6-methoxyphenol + S-Adenosyl-L-homocysteine (R08769, EC 2.1.1.222). Catalysed by 2-polyprenyl-6-hydroxyphenyl methylase / 3-demethylubiquinone-9 3-methyltransferase: ubiG (KDH10_001100).
(6) 2-Polyprenyl-6-methoxyphenol <=> 2-Methoxy-6-all-trans-polyprenyl-1,4-benzoquinol. 2-Polyprenyl-6-methoxyphenol + Oxygen <=> 2-Methoxy-6-all-trans-polyprenyl-1,4-benzoquinol + H2O (R12658, EC 1.14.13.-). Catalysed by 2-octaprenyl-6-methoxyphenol hydroxylase: ubiH (KDH10_002302).
(7) 2-Methoxy-6-all-trans-polyprenyl-1,4-benzoquinol <=> 5-Methoxy-2-methyl-3-(all-trans-polyprenyl)benzene-1,4-diol. S-Adenosyl-L-methionine + 2-Methoxy-6-all-trans-polyprenyl-1,4-benzoquinol <=> S-Adenosyl-L-homocysteine + 5-Methoxy-2-methyl-3-(all-trans-polyprenyl)benzene-1,4-diol (R09737, EC 2.1.1.201). Catalysed by demethylmenaquinone methyltransferase / 2-methoxy-6-polyprenyl-1,4-benzoquinol methylase: ubiE (KDH10_002543).
(8) 5-Methoxy-2-methyl-3-(all-trans-polyprenyl)benzene-1,4-diol <=> 3-Demethylubiquinol. Reaction R12067.
(9) 3-Demethylubiquinol <=> Ubiquinol. S-Adenosyl-L-methionine + 3-Demethylubiquinol <=> S-Adenosyl-L-homocysteine + Ubiquinol (R12657, EC 2.1.1.64). Catalysed by 2-polyprenyl-6-hydroxyphenyl methylase / 3-demethylubiquinone-9 3-methyltransferase: ubiG.

Leucine biosynthesis, 2-oxoisovalerate => 2-oxoisocaproate (module M00432, complete in this genome)
(1) 3-Methyl-2-oxobutanoic acid + Acetyl-CoA <=> alpha-Isopropylmalate. alpha-Isopropylmalate + CoA <=> Acetyl-CoA + 3-Methyl-2-oxobutanoic acid + H2O (R01213, EC 2.3.3.13). Catalysed by 2-isopropylmalate synthase: leuA (KDH10_003329).
(2) alpha-Isopropylmalate <=> (2R,3S)-3-Isopropylmalate. alpha-Isopropylmalate <=> 2-Isopropylmaleate + H2O (R03968, EC 4.2.1.33). Catalysed by 3-isopropylmalate/(R)-2-methylmalate dehydratase large subunit: leuC (KDH10_003331); 3-isopropylmalate/(R)-2-methylmalate dehydratase small subunit: leuD (KDH10_003332). Then: (2R,3S)-3-Isopropylmalate <=> 2-Isopropylmaleate + H2O (R04001, EC 4.2.1.33). Catalysed by 3-isopropylmalate/(R)-2-methylmalate dehydratase large subunit: leuC; 3-isopropylmalate/(R)-2-methylmalate dehydratase small subunit: leuD.
(3) (2R,3S)-3-Isopropylmalate => 4-Methyl-2-oxopentanoate. (2R,3S)-3-Isopropylmalate + NAD+ <=> (2S)-2-Isopropyl-3-oxosuccinate + NADH + H+ (R04426, EC 1.1.1.85). Catalysed by 3-isopropylmalate dehydrogenase: leuB (KDH10_003330). Then: 4-Methyl-2-oxopentanoate + CO2 <=> (2S)-2-Isopropyl-3-oxosuccinate (R01652). Non-enzymatic.

dTDP-L-Rha biosynthesis, Glc-1P => dTDP-L-Rha (module M00793, complete in this genome)
(1) D-Glucose 1-phosphate <=> dTDP-glucose. dTTP + D-Glucose 1-phosphate <=> Diphosphate + dTDP-glucose (R02328, EC 2.7.7.24). Catalysed by glucose-1-phosphate thymidylyltransferase: rfbA (KDH10_000105).
(2) dTDP-glucose <=> dTDP-4-oxo-6-deoxy-D-glucose. dTDP-glucose <=> dTDP-4-oxo-6-deoxy-D-glucose + H2O (R06513, EC 4.2.1.46). Catalysed by dTDP-glucose 4,6-dehydratase: rfbB (KDH10_000104).
(3) dTDP-4-oxo-6-deoxy-D-glucose <=> dTDP-4-dehydro-beta-L-rhamnose (R06514, EC 5.1.3.13). Catalysed by dTDP-4-dehydrorhamnose 3,5-epimerase: rfbC (KDH10_000107).
(4) dTDP-4-dehydro-beta-L-rhamnose <=> dTDP-L-rhamnose. dTDP-L-rhamnose + NADP+ <=> dTDP-4-dehydro-beta-L-rhamnose + NADPH + H+ (R02777, EC 1.1.1.133). Catalysed by dTDP-4-dehydrorhamnose reductase: rfbD (KDH10_000106).

Phenylalanine biosynthesis, chorismate => phenylpyruvate => phenylalanine (module M00024, complete in this genome)
(1) Chorismate <=> Prephenate (R01715, EC 5.4.99.5). Catalysed by chorismate mutase / prephenate dehydratase: pheA (KDH10_000003).
(2) Prephenate <=> Phenylpyruvate. Prephenate <=> Phenylpyruvate + H2O + CO2 (R01373, EC 4.2.1.51). Catalysed by chorismate mutase / prephenate dehydratase: pheA.
(3) Phenylpyruvate <=> L-Phenylalanine. L-Phenylalanine + 2-Oxoglutarate <=> Phenylpyruvate + L-Glutamate (R00694, EC 2.6.1.1, 2.6.1.57, 2.6.1.9). Catalysed by aspartate aminotransferase: KDH10_001095; histidinol-phosphate aminotransferase: KDH10_001237; aromatic-amino-acid transaminase: KDH10_000986.

Cysteine biosynthesis, serine => cysteine (module M00021, complete in this genome)
(1) L-Serine <=> O-Acetyl-L-serine. L-Serine + Acetyl-CoA <=> O-Acetyl-L-serine + CoA (R00586, EC 2.3.1.30). Catalysed by serine O-acetyltransferase: cysE (KDH10_001383).
(2) O-Acetyl-L-serine + Hydrogen sulfide <=> L-Cysteine. O-Acetyl-L-serine + Hydrogen sulfide <=> L-Cysteine + Acetate (R00897, EC 2.5.1.47). Catalysed by cysteine synthase: KDH10_000846, cysK (KDH10_001439).

C5 isoprenoid biosynthesis, non-mevalonate pathway (module M00096, partly present)
(1) D-Glyceraldehyde 3-phosphate + Pyruvate <=> 1-Deoxy-D-xylulose 5-phosphate. Pyruvate + D-Glyceraldehyde 3-phosphate <=> 1-Deoxy-D-xylulose 5-phosphate + CO2 (R05636, EC 2.2.1.7). Catalysed by 1-deoxy-D-xylulose-5-phosphate synthase: dxs (KDH10_000139).
(2) 1-Deoxy-D-xylulose 5-phosphate <=> 2-C-Methyl-D-erythritol 4-phosphate. 2-C-Methyl-D-erythritol 4-phosphate + NADP+ <=> 1-Deoxy-D-xylulose 5-phosphate + NADPH + H+ (R05688, EC 1.1.1.267). Catalysed by 1-deoxy-D-xylulose-5-phosphate reductoisomerase: ispC (KDH10_001642).
(3) 2-C-Methyl-D-erythritol 4-phosphate <=> 4-(Cytidine 5'-diphospho)-2-C-methyl-D-erythritol. 2-C-Methyl-D-erythritol 4-phosphate + CTP <=> 4-(Cytidine 5'-diphospho)-2-C-methyl-D-erythritol + Diphosphate (R05633, EC 2.7.7.60). Catalysed by 2-C-methyl-D-erythritol 4-phosphate cytidylyltransferase: ispD (KDH10_001922).
(4) 4-(Cytidine 5'-diphospho)-2-C-methyl-D-erythritol <=> 2-Phospho-4-(cytidine 5'-diphospho)-2-C-methyl-D-erythritol. 4-(Cytidine 5'-diphospho)-2-C-methyl-D-erythritol + ATP <=> 2-Phospho-4-(cytidine 5'-diphospho)-2-C-methyl-D-erythritol + ADP (R05634, EC 2.7.1.148). Catalysed by 4-diphosphocytidyl-2-C-methyl-D-erythritol kinase: ispE (KDH10_003934).
(5) 2-Phospho-4-(cytidine 5'-diphospho)-2-C-methyl-D-erythritol <=> 2-C-Methyl-D-erythritol 2,4-cyclodiphosphate. 2-Phospho-4-(cytidine 5'-diphospho)-2-C-methyl-D-erythritol <=> 2-C-Methyl-D-erythritol 2,4-cyclodiphosphate + CMP (R05637, EC 4.6.1.12). Catalysed by 2-C-methyl-D-erythritol 2,4-cyclodiphosphate synthase: ispF (KDH10_001921).
(6) 2-C-Methyl-D-erythritol 2,4-cyclodiphosphate <=> 1-Hydroxy-2-methyl-2-butenyl 4-diphosphate. 2-C-Methyl-D-erythritol 2,4-cyclodiphosphate + 2 Reduced ferredoxin <=> 1-Hydroxy-2-methyl-2-butenyl 4-diphosphate + H2O + 2 Oxidized ferredoxin (R08689, EC 1.17.7.1). Catalysed by (E)-4-hydroxy-3-methylbut-2-enyl-diphosphate synthase: ispG (KDH10_001804). Alternatively: 1-Hydroxy-2-methyl-2-butenyl 4-diphosphate + H2O + Oxidized flavodoxin <=> 2-C-Methyl-D-erythritol 2,4-cyclodiphosphate + Reduced flavodoxin (R10859, EC 1.17.7.3). Catalysed by (E)-4-hydroxy-3-methylbut-2-enyl-diphosphate synthase: ispG.
(7) 1-Hydroxy-2-methyl-2-butenyl 4-diphosphate <=> Isopentenyl diphosphate. 1-Hydroxy-2-methyl-2-butenyl 4-diphosphate + 2 Reduced ferredoxin + 2 H+ <=> Isopentenyl diphosphate + 2 Oxidized ferredoxin + H2O (R05884, EC 1.17.7.4). Catalysed by 4-hydroxy-3-methylbut-2-en-1-yl diphosphate reductase: ispH (KDH10_000029).
(8) Isopentenyl diphosphate <=> Dimethylallyl diphosphate. Reaction R01123.

Lysine biosynthesis, DAP aminotransferase pathway, aspartate => lysine (module M00527, partly present)
(1) L-Aspartate <=> 4-Phospho-L-aspartate. ATP + L-Aspartate <=> ADP + 4-Phospho-L-aspartate (R00480, EC 2.7.2.4). Catalysed by aspartate kinase: lysC (KDH10_002490).
(2) 4-Phospho-L-aspartate <=> L-Aspartate 4-semialdehyde. L-Aspartate 4-semialdehyde + Orthophosphate + NADP+ <=> 4-Phospho-L-aspartate + NADPH + H+ (R02291, EC 1.2.1.11). Catalysed by aspartate-semialdehyde dehydrogenase: KDH10_001473.
(3) L-Aspartate 4-semialdehyde <=> (2S,4S)-4-Hydroxy-2,3,4,5-tetrahydrodipicolinate. Reaction R10147.
(4) (2S,4S)-4-Hydroxy-2,3,4,5-tetrahydrodipicolinate <=> 2,3,4,5-Tetrahydrodipicolinate. 2,3,4,5-Tetrahydrodipicolinate + NAD+ + H2O <=> (2S,4S)-4-Hydroxy-2,3,4,5-tetrahydrodipicolinate + NADH + H+ (R04198, EC 1.17.1.8). Catalysed by 4-hydroxy-tetrahydrodipicolinate reductase: dapB (KDH10_001998). Alternatively: 2,3,4,5-Tetrahydrodipicolinate + NADP+ + H2O <=> (2S,4S)-4-Hydroxy-2,3,4,5-tetrahydrodipicolinate + NADPH + H+ (R04199, EC 1.17.1.8). Catalysed by 4-hydroxy-tetrahydrodipicolinate reductase: dapB.
(5) 2,3,4,5-Tetrahydrodipicolinate <=> LL-2,6-Diaminoheptanedioate. Reaction R07613.
(6) LL-2,6-Diaminoheptanedioate <=> meso-2,6-Diaminoheptanedioate (R02735, EC 5.1.1.7). Catalysed by diaminopimelate epimerase: dapF (KDH10_002572).
(7) meso-2,6-Diaminoheptanedioate <=> L-Lysine. Reaction R00451.

Shikimate pathway, phosphoenolpyruvate + erythrose-4P => chorismate (module M00022, partly present)
(1) Phosphoenolpyruvate + D-Erythrose 4-phosphate <=> 2-Dehydro-3-deoxy-D-arabino-heptonate 7-phosphate. Phosphoenolpyruvate + D-Erythrose 4-phosphate + H2O <=> 2-Dehydro-3-deoxy-D-arabino-heptonate 7-phosphate + Orthophosphate (R01826, EC 2.5.1.54). Catalysed by 3-deoxy-7-phosphoheptulonate synthase: KDH10_000657, aroG (KDH10_003842), KDH10_004133.
(2) 2-Dehydro-3-deoxy-D-arabino-heptonate 7-phosphate <=> 3-Dehydroquinate. 2-Dehydro-3-deoxy-D-arabino-heptonate 7-phosphate <=> 3-Dehydroquinate + Orthophosphate (R03083, EC 4.2.3.4). Catalysed by 3-dehydroquinate synthase: aroB (KDH10_002651).
(3) 3-Dehydroquinate <=> 3-Dehydroshikimate. 3-Dehydroquinate <=> 3-Dehydroshikimate + H2O (R03084, EC 4.2.1.10). Catalysed by 3-dehydroquinate dehydratase II: aroQ (KDH10_003554).
(4) 3-Dehydroshikimate <=> Shikimate. Shikimate + NADP+ <=> 3-Dehydroshikimate + NADPH + H+ (R02413, EC 1.1.1.25). Catalysed by shikimate dehydrogenase: aroE (KDH10_003017).
(5) Shikimate <=> Shikimate 3-phosphate. Reaction R02412.
(6) Shikimate 3-phosphate <=> 5-O-(1-Carboxyvinyl)-3-phosphoshikimate. Reaction R03460.
(7) 5-O-(1-Carboxyvinyl)-3-phosphoshikimate <=> Chorismate. Reaction R01714.

Threonine biosynthesis, aspartate => homoserine => threonine (module M00018, partly present)
(1) L-Aspartate <=> 4-Phospho-L-aspartate. Reaction R00480 (lysC), as in step 1 of module M00527.
(2) 4-Phospho-L-aspartate <=> L-Aspartate 4-semialdehyde. Reaction R02291 (KDH10_001473), as in step 2 of module M00527.
(3) L-Aspartate 4-semialdehyde <=> L-Homoserine. Reaction R01773 or R01775.
(4) L-Homoserine <=> O-Phospho-L-homoserine. ATP + L-Homoserine <=> ADP + O-Phospho-L-homoserine (R01771, EC 2.7.1.39). Catalysed by homoserine kinase: thrB (KDH10_000011).
(5) O-Phospho-L-homoserine <=> L-Threonine. O-Phospho-L-homoserine + H2O <=> L-Threonine + Orthophosphate (R01466, EC 4.2.3.1). Catalysed by threonine synthase: thrC (KDH10_000012).

Ornithine-ammonia cycle (module M00978, partly present)
(1) Ammonia <=> L-Glutamine. ATP + L-Glutamate + Ammonia <=> ADP + Orthophosphate + L-Glutamine (R00253, EC 6.3.1.2). Catalysed by glutamine synthetase: glnA (KDH10_002707), KDH10_004039.
(2) L-Glutamine <=> Carbamoyl phosphate. 2 ATP + L-Glutamine + HCO3- + H2O <=> 2 ADP + Orthophosphate + L-Glutamate + Carbamoyl phosphate (R00575, EC 6.3.5.5). Catalysed by carbamoyl-phosphate synthase large subunit: carB (KDH10_001996); carbamoyl-phosphate synthase small subunit: carA (KDH10_001997).
(3) Carbamoyl phosphate <=> L-Citrulline. Carbamoyl phosphate + L-Ornithine <=> Orthophosphate + L-Citrulline (R01398, EC 2.1.3.3). Catalysed by ornithine carbamoyltransferase: KDH10_002845.
(4) L-Citrulline <=> N-(L-Arginino)succinate. Reaction R01954.
(5) N-(L-Arginino)succinate <=> L-Arginine. N-(L-Arginino)succinate <=> Fumarate + L-Arginine (R01086, EC 4.3.2.1). Catalysed by argininosuccinate lyase: argH (KDH10_002843).
(6) L-Arginine <=> CO2 + Ammonia. Reaction R13308.

Trehalose biosynthesis, D-glucose-1P => trehalose (module M00565, partly present)
(1) D-Glucose 1-phosphate <=> ADP-glucose. ATP + D-Glucose 1-phosphate <=> Diphosphate + ADP-glucose (R00948, EC 2.7.7.27). Catalysed by glucose-1-phosphate adenylyltransferase: glgC (KDH10_001130).
(2) ADP-glucose <=> Amylose. Reaction R02421.
(3) Amylose <=> Starch (R02110, EC 2.4.1.18). Catalysed by 1,4-alpha-glucan branching enzyme: glgB (KDH10_001133).
(4) Starch <=> Maltodextrin. Starch + n H2O <=> (n+1) Maltodextrin (R11261, EC 3.2.1.68). Catalysed by isoamylase: glgX (KDH10_001132).
(5) Maltodextrin <=> 1-alpha-D-[(1->4)-alpha-D-Glucosyl](n-1)-alpha-D-glucopyranoside. Reaction R01824.
(6) 1-alpha-D-[(1->4)-alpha-D-Glucosyl](n-1)-alpha-D-glucopyranoside <=> alpha,alpha-Trehalose. Reaction R11256.

C10-C20 isoprenoid biosynthesis, bacteria (module M00364, partly present)
(1) Dimethylallyl diphosphate + Isopentenyl diphosphate <=> Geranyl diphosphate. Dimethylallyl diphosphate + Isopentenyl diphosphate <=> Diphosphate + Geranyl diphosphate (R01658, EC 2.5.1.1). Catalysed by farnesyl diphosphate synthase: ispA (KDH10_000140).
(2) Geranyl diphosphate + Isopentenyl diphosphate <=> trans,trans-Farnesyl diphosphate. Geranyl diphosphate + Isopentenyl diphosphate <=> Diphosphate + trans,trans-Farnesyl diphosphate (R02003, EC 2.5.1.10). Catalysed by farnesyl diphosphate synthase: ispA.
(3) trans,trans-Farnesyl diphosphate + Isopentenyl diphosphate <=> Geranylgeranyl diphosphate. Reaction R02061.

Further reactions
  Acetyl-CoA <=> Acetoacetyl-CoA. 2 Acetyl-CoA <=> CoA + Acetoacetyl-CoA (R00238, EC 2.3.1.9). Catalysed by acetyl-CoA C-acetyltransferase: KDH10_001024, KDH10_001535.
  trans-Anhydromevalonate 5-phosphate <=> Isopentenyl phosphate. trans-Anhydromevalonate 5-phosphate <=> Isopentenyl phosphate + CO2 (R12895, EC 4.1.1.126). Catalysed by flavin prenyltransferase: KDH10_002414.
  Chorismate <=> Isochorismate (R01717, EC 5.4.4.2). Catalysed by menaquinone-specific isochorismate synthase: KDH10_003202.
  2-Succinyl-5-enolpyruvyl-6-hydroxy-3-cyclohexene-1-carboxylate <=> (1R,6R)-6-Hydroxy-2-succinylcyclohexa-2,4-diene-1-carboxylate. 2-Succinyl-5-enolpyruvyl-6-hydroxy-3-cyclohexene-1-carboxylate <=> (1R,6R)-6-Hydroxy-2-succinylcyclohexa-2,4-diene-1-carboxylate + Pyruvate (R08166, EC 4.2.99.20). Catalysed by 2-succinyl-6-hydroxy-2,4-cyclohexadiene-1-carboxylate synthase: menH (KDH10_002747).
  2-Succinylbenzoate <=> 2-Succinylbenzoyl-CoA. ATP + 2-Succinylbenzoate + CoA <=> AMP + Diphosphate + 2-Succinylbenzoyl-CoA (R04030, EC 6.2.1.26). Catalysed by o-succinylbenzoate---CoA ligase: menE (KDH10_002749).
  Pyruvate <=> (S)-2-Acetolactate. (S)-2-Acetolactate + CO2 <=> 2 Pyruvate (R00226, EC 2.2.1.6). Catalysed by acetolactate synthase I/III small subunit: ilvN (KDH10_001291); acetolactate synthase II small subunit: ilvM (KDH10_002607).
  (R)-2,3-Dihydroxy-3-methylbutanoate <=> 3-Methyl-2-oxobutanoic acid. (R)-2,3-Dihydroxy-3-methylbutanoate <=> 3-Methyl-2-oxobutanoic acid + H2O (R04441, EC 4.2.1.9). Catalysed by dihydroxy-acid dehydratase: ilvD (KDH10_002606).
  2-Oxobutanoate <=> (S)-2-Aceto-2-hydroxybutanoate. Pyruvate + 2-Oxobutanoate <=> (S)-2-Aceto-2-hydroxybutanoate + CO2 (R08648, EC 2.2.1.6). Catalysed by acetolactate synthase I/III small subunit: ilvN; acetolactate synthase II small subunit: ilvM.
  (R)-2,3-Dihydroxy-3-methylpentanoate <=> (S)-3-Methyl-2-oxopentanoic acid. (R)-2,3-Dihydroxy-3-methylpentanoate <=> (S)-3-Methyl-2-oxopentanoic acid + H2O (R05070, EC 4.2.1.9). Catalysed by dihydroxy-acid dehydratase: ilvD.
  Glyoxylate + L-Glutamate <=> 2-Oxoglutarate + Glycine. Glycine + 2-Oxoglutarate <=> Glyoxylate + L-Glutamate (R00372, EC 2.6.1.44). Catalysed by alanine-glyoxylate transaminase / serine-glyoxylate transaminase / serine-pyruvate transaminase: KDH10_002604.
  L-Serine + Glyoxylate <=> Hydroxypyruvate + Glycine (R00588, EC 2.6.1.45). Catalysed by alanine-glyoxylate transaminase / serine-glyoxylate transaminase / serine-pyruvate transaminase: KDH10_002604.
  Hydroxypyruvate <=> D-Glycerate. D-Glycerate + NAD+ <=> Hydroxypyruvate + NADH + H+ (R01388, EC 1.1.1.29). Catalysed by glycerate dehydrogenase: KDH10_003987.
  Glycine <=> Ammonia. Glycine + Tetrahydrofolate + NAD+ <=> 5,10-Methylenetetrahydrofolate + Ammonia + CO2 + NADH + H+ (R01221, EC 1.4.1.27). Catalysed by glycine cleavage system P protein (glycine dehydrogenase): gcvP (KDH10_002298); dihydrolipoyl dehydrogenase: lpdA (KDH10_003381); glycine cleavage system T protein (aminomethyltransferase): gcvT (KDH10_002300); glycine cleavage system H protein: gcvH (KDH10_002299).
  GTP <=> 2,5-Diamino-6-(5-phospho-D-ribosylamino)pyrimidin-4(3H)-one. GTP + 4 H2O <=> Formate + 2,5-Diamino-6-(5-phospho-D-ribosylamino)pyrimidin-4(3H)-one + 2 Orthophosphate (R00425, EC 3.5.4.25). Catalysed by GTP cyclohydrolase II: ribA (KDH10_001395).
  2,5-Diamino-6-(5-phospho-D-ribosylamino)pyrimidin-4(3H)-one <=> 5-Amino-6-(5'-phosphoribosylamino)uracil. 2,5-Diamino-6-(5-phospho-D-ribosylamino)pyrimidin-4(3H)-one + H2O <=> 5-Amino-6-(5'-phosphoribosylamino)uracil + Ammonia (R03459, EC 3.5.4.26). Catalysed by diaminohydroxyphosphoribosylaminopyrimidine deaminase / 5-amino-6-(5-phosphoribosylamino)uracil reductase: ribD (KDH10_001940).
  5-Amino-6-(5'-phosphoribosylamino)uracil <=> 5-Amino-6-(5'-phospho-D-ribitylamino)uracil. 5-Amino-6-(5'-phospho-D-ribitylamino)uracil + NADP+ <=> 5-Amino-6-(5'-phosphoribosylamino)uracil + NADPH + H+ (R03458, EC 1.1.1.193). Catalysed by diaminohydroxyphosphoribosylaminopyrimidine deaminase / 5-amino-6-(5-phosphoribosylamino)uracil reductase: ribD.
  D-Ribulose 5-phosphate <=> L-3,4-Dihydroxybutan-2-one 4-phosphate. D-Ribulose 5-phosphate <=> L-3,4-Dihydroxybutan-2-one 4-phosphate + Formate (R07281, EC 4.1.99.12). Catalysed by 3,4-dihydroxy 2-butanone 4-phosphate synthase: KDH10_003234.
  5-Amino-6-(1-D-ribitylamino)uracil + L-3,4-Dihydroxybutan-2-one 4-phosphate <=> 6,7-Dimethyl-8-(D-ribityl)lumazine. 5-Amino-6-(1-D-ribitylamino)uracil + L-3,4-Dihydroxybutan-2-one 4-phosphate <=> 6,7-Dimethyl-8-(D-ribityl)lumazine + 2 H2O + Orthophosphate (R04457, EC 2.5.1.78). Catalysed by 6,7-dimethyl-8-ribityllumazine synthase: ribE (KDH10_001937).
  Riboflavin <=> FMN. ATP + Riboflavin <=> ADP + FMN (R00549, EC 2.7.1.26). Catalysed by riboflavin kinase / FMN adenylyltransferase: ribF (KDH10_000025).
  FMN <=> FAD. ATP + FMN <=> Diphosphate + FAD (R00161, EC 2.7.7.2). Catalysed by riboflavin kinase / FMN adenylyltransferase: ribF.
  Demethylmenaquinol <=> Menaquinol. Demethylmenaquinol + S-Adenosyl-L-methionine <=> Menaquinol + S-Adenosyl-L-homocysteine (R09736, EC 2.1.1.163). Catalysed by demethylmenaquinone methyltransferase / 2-methoxy-6-polyprenyl-1,4-benzoquinol methylase: ubiE.
  Uroporphyrinogen III <=> Precorrin 2. 2 S-Adenosyl-L-methionine + Uroporphyrinogen III <=> 2 S-Adenosyl-L-homocysteine + Precorrin 2 (R03194, EC 2.1.1.107). Catalysed by uroporphyrin-III C-methyltransferase: cobA (KDH10_002339).
  Anthraniloyl-CoA <=> 2-Methylquinolin-4-ol. Anthraniloyl-CoA + 2 Malonyl-CoA <=> 2-Methylquinolin-4-ol + 3 CO2 + 3 CoA (R12049, EC 2.3.1.-). Catalysed by acyl carrier protein: acpP (KDH10_000535), KDH10_002681.
  Indoleglycerol phosphate <=> Indole. Indoleglycerol phosphate <=> Indole + D-Glyceraldehyde 3-phosphate (R02340, EC 4.2.1.20). Catalysed by tryptophan synthase alpha chain: trpA; tryptophan synthase beta chain: trpB.
  L-Methionine <=> S-Adenosyl-L-methionine. Orthophosphate + Diphosphate + S-Adenosyl-L-methionine <=> ATP + L-Methionine + H2O (R00177, EC 2.5.1.6). Catalysed by S-adenosylmethionine synthetase: KDH10_003860.
  3-Methyl-2-oxobutanoic acid <=> 2-Dehydropantoate. 5,10-Methylenetetrahydrofolate + 3-Methyl-2-oxobutanoic acid + H2O <=> Tetrahydrofolate + 2-Dehydropantoate (R01226, EC 2.1.2.11). Catalysed by 3-methyl-2-oxobutanoate hydroxymethyltransferase: panB (KDH10_003789).
  L-Aspartate <=> beta-Alanine. L-Aspartate <=> beta-Alanine + CO2 (R00489, EC 4.1.1.11). Catalysed by aspartate 1-decarboxylase: panP (KDH10_000322).
  Prephenate <=> L-Arogenate. Oxaloacetate + L-Arogenate <=> L-Aspartate + Prephenate (R01731, EC 2.6.1.57). Catalysed by aromatic-amino-acid transaminase: KDH10_000986.
  L-Arogenate <=> L-Phenylalanine. L-Arogenate <=> L-Phenylalanine + H2O + CO2 (R00691, EC 4.2.1.51). Catalysed by chorismate mutase / prephenate dehydratase: pheA.
  L-Glutamate + L-Cysteine => gamma-L-Glutamyl-L-cysteine. ATP + L-Glutamate + L-Cysteine <=> ADP + Orthophosphate + gamma-L-Glutamyl-L-cysteine (R00894, EC 6.3.2.2). Catalysed by glutamate---cysteine ligase: KDH10_001899.
